One subsystem of AGORA2 Ruminococcaceae nov ERR1022451, a genome-scale metabolic model of Ruminococcaceae nov ERR1022451, version 2.01: 120 reactions and 14 genes.

- 14-methyl-hexa-decanoyl-ACP + CoA ⇌ acyl carrier protein + fa12coa,Anteiso-C17:0 CoA Anteisoheptadecanoyl-CoA in the cytosol. 14-methyl-hexa-decanoyl-ACP[acyl-carrier-protein] transferase (EC 2.3.1.180), encoded by ERR1022451.contigs.RAST.CDS.3291.
- 2-methylbutanoyl-CoA(4-) + acyl carrier protein ⇌ 2-methylbutanoyl-ACP,2-methylbutyryl-ACP + CoA in the cytosol. 2-methylbutanoyl-CoA[acyl-carrier-protein] transferase (EC 2.3.1.180), encoded by ERR1022451.contigs.RAST.CDS.3291.
- 12-methyl-tetra-decanoyl-ACP + CoA ⇌ acyl carrier protein + fa4coa,Anteiso-C15:0 CoA Anteisopentadecanoyl-CoA in the cytosol. 12-methyl-tetra-decanoyl-ACP[acyl-carrier-protein] transferase (EC 2.3.1.180), encoded by ERR1022451.contigs.RAST.CDS.3291.
- acyl carrier protein + isobutyryl-CoA(4-) ⇌ 2-methylpropionyl-ACP,isobutyryl-ACP + CoA in the cytosol. 2-methylpropionyl-CoA[acyl-carrier-protein] transferase (EC 2.3.1.180), encoded by ERR1022451.contigs.RAST.CDS.3291.
- 14-methyl-pentadecanoyl-ACP + CoA ⇌ acyl carrier protein + fa6coa,Iso-C16:0 CoA Isohexadecanoyl-CoA in the cytosol. 14-methyl-pentadecanoyl-ACP[acyl-carrier-protein] transferase (EC 2.3.1.180), encoded by ERR1022451.contigs.RAST.CDS.3291.
- 15-methyl-hexa-decanoyl-ACP + CoA ⇌ acyl carrier protein + fa11coa, Iso-C17:0 CoA Isoheptadecanoyl-CoA in the cytosol. 15-methyl-hexa-decanoyl-ACP[acyl-carrier-protein] transferase (EC 2.3.1.180), encoded by ERR1022451.contigs.RAST.CDS.3291.
- 13-methyl-tetra-decanoyl-ACP + CoA ⇌ acyl carrier protein + fa3coa,Iso-C15:0 CoA Isopentadecanoyl-CoA in the cytosol. 13-methyl-tetra-decanoyl-ACP[acyl-carrier-protein] transferase (EC 2.3.1.180), encoded by ERR1022451.contigs.RAST.CDS.3291.
- 12-methyl-tridecanoyl-ACP + CoA ⇌ acyl carrier protein + fa1coa,Iso-C14:0 CoA Isotetradecanoyl-CoA in the cytosol. 12-methyl-tridecanoyl-ACP[acyl-carrier-protein] transferase (EC 2.3.1.180), encoded by ERR1022451.contigs.RAST.CDS.3291.
- acyl carrier protein + Isovaleryl-CoA ⇌ 3-methylbutanoyl-ACP,isovaleryl-ACP + CoA in the cytosol. 3-methylbutanoyl-CoA[acyl-carrier-protein] transferase (EC 2.3.1.180), encoded by ERR1022451.contigs.RAST.CDS.3291.
- CoA + Palmitoyl-ACP (n-C16:0ACP) ⇌ acyl carrier protein + Palmitoyl-CoA (n-C16:0CoA) in the cytosol. hexadecanoyl-ACP[acyl-carrier-protein] transferase (EC 2.3.1.180), encoded by ERR1022451.contigs.RAST.CDS.3291.
- CoA + Octadecanoyl-ACP (n-C18:0ACP) ⇌ acyl carrier protein + Stearoyl-CoA (n-C18:0CoA) in the cytosol. stearyl-ACP[acyl-carrier-protein] transferase (EC 2.3.1.180), encoded by ERR1022451.contigs.RAST.CDS.3291.
- CoA + Myristoyl-ACP (n-C14:0ACP) ⇌ acyl carrier protein + Tetradecanoyl-CoA (n-C14:0CoA) in the cytosol. tetradecanoyl-ACP[acyl-carrier-protein] transferase (EC 2.3.1.180), encoded by ERR1022451.contigs.RAST.CDS.3291.
- Glycerol 3-phosphate + H+ + fa1coa,Iso-C14:0 CoA Isotetradecanoyl-CoA → 1-isotetradecanoyl-sn-glycerol 3-phosphate (12-methyl-tridecanoyl, iso-C14) + CoA in the cytosol. isotetradecanoyl-glycerol-3-phosphate O-acyltransferase (EC 2.3.1.15), encoded by ERR1022451.contigs.RAST.CDS.3140 and ERR1022451.contigs.RAST.CDS.1976.
- Glycerol 3-phosphate + H+ + fa3coa,Iso-C15:0 CoA Isopentadecanoyl-CoA → 1-isopentadecanoyl-sn-glycerol 3-phosphate (13-methyl-tetradecanoyl, iso-C15) + CoA in the cytosol. isopentadecanoyl-glycerol-3-phosphate O-acyltransferase (EC 2.3.1.15), encoded by ERR1022451.contigs.RAST.CDS.3140 and ERR1022451.contigs.RAST.CDS.1976.
- 1-isoheptadecanoyl-sn-glycerol 3-phosphate (15-methyl-hexadecanoyl, iso-C17) + fa11coa, Iso-C17:0 CoA Isoheptadecanoyl-CoA → CoA + 1,2-diisoheptadecanoyl-sn-glycerol 3-phosphate (15-methyl-hexadecanoyl, iso-C17) in the cytosol. isoheptadecanoyl-1-acylglycerol-3-phosphate O-acyltransferase (EC 2.3.1.51), no gene assigned.
- CTP + H+ + 1,2-diisoheptadecanoyl-sn-glycerol 3-phosphate (15-methyl-hexadecanoyl, iso-C17) → CDP-1,2-diisoheptadecanoylglycerol (15-methyl-hexadecanoyl, iso-C17) + Diphosphate in the cytosol. isoheptadecanoyl-phosphatidate cytidylyltransferase (EC 2.7.7.41), encoded by ERR1022451.contigs.RAST.CDS.1054.
- CDP-1,2-diisoheptadecanoylglycerol (15-methyl-hexadecanoyl, iso-C17) + Glycerol 3-phosphate → CMP + H+ + Phosphatidylglycerophosphate (15-methyl-hexadecanoyl, iso-C17) in the cytosol. isoheptadecanoyl-CDPdiacylglycerolsn-glycerol-3-phosphate 3-phosphatidyltransferase (EC 2.7.8.5), encoded by ERR1022451.contigs.RAST.CDS.2473.
- H2O + Phosphatidylglycerophosphate (15-methyl-hexadecanoyl, iso-C17) → Phosphatidylglycerol (15-methyl-hexadecanoyl, iso-C17) + phosphate in the cytosol. isoheptadecanoyl-Phosphatidylglycerophosphate phosphohydrolase (EC 3.1.3.27), no gene assigned.
- 2 Phosphatidylglycerol (15-methyl-hexadecanoyl, iso-C17) ⇌ cardiolipin (15-methyl-hexadecanoyl, iso-C17) + Glycerol in the cytosol. isoheptadecanoyl-cardiolipin synthase (EC 2.7.8.-), encoded by ERR1022451.contigs.RAST.CDS.2413 or ERR1022451.contigs.RAST.CDS.783.
- 2 Phosphatidylglycerol (ditetradecanoyl, n-C14:0) ⇌ cardiolipin (tetratetradecanoyl, n-C14:0) + Glycerol in the cytosol. myristoyl-cardiolipin synthase (EC 2.7.8.-), encoded by ERR1022451.contigs.RAST.CDS.783 or ERR1022451.contigs.RAST.CDS.2413.
- 2 Phosphatidylglycerol (dihexadecanoyl, n-C16:0) ⇌ cardiolipin (tetrahexadecanoyl, n-C16:0) + Glycerol in the cytosol. palmitoyl-cardiolipin synthase (EC 2.7.8.-), encoded by ERR1022451.contigs.RAST.CDS.2413 or ERR1022451.contigs.RAST.CDS.783.
- 2 Phosphatidylglycerol (dioctadecanoyl, n-C18:0) ⇌ cardiolipin (tetraoctadecanoyl, n-C18:0) + Glycerol in the cytosol. stearoyl-cardiolipin synthase (EC 2.7.8.-), encoded by ERR1022451.contigs.RAST.CDS.783 or ERR1022451.contigs.RAST.CDS.2413.
- 2 Phosphatidylglycerol (12-methyl-tetradecanoyl, anteiso-C15) ⇌ cardiolipin (12-methyl-tetradecanoyl, anteiso-C15) + Glycerol in the cytosol. anteisopentadecanoyl-cardiolipin synthase (EC 2.7.8.-), encoded by ERR1022451.contigs.RAST.CDS.2413 or ERR1022451.contigs.RAST.CDS.783.
- 2 Phosphatidylglycerol (14-methyl-hexadecanoyl, anteiso-C17) ⇌ cardiolipin (14-methyl-hexadecanoyl, anteiso-C17) + Glycerol in the cytosol. anteisoheptadecanoyl-cardiolipin synthase (EC 2.7.8.-), encoded by ERR1022451.contigs.RAST.CDS.783 or ERR1022451.contigs.RAST.CDS.2413.
- 2 Phosphatidylglycerol (12-methyltridecanoyl, iso-C14) ⇌ cardiolipin (12-methyl-tridecanoyl, iso-C14) + Glycerol in the cytosol. isotetradecanoyl-cardiolipin synthase (EC 2.7.8.-), encoded by ERR1022451.contigs.RAST.CDS.783 or ERR1022451.contigs.RAST.CDS.2413.
- 2 Phosphatidylglycerol (13-methyltetradecanoyl, iso-C15) ⇌ cardiolipin (13-methyl-tetradecanoyl, iso-C15) + Glycerol in the cytosol. isopentadecanoyl-cardiolipin synthase (EC 2.7.8.-), encoded by ERR1022451.contigs.RAST.CDS.783 or ERR1022451.contigs.RAST.CDS.2413.
- 2 Phosphatidylglycerol (14-methylpentadecanoyl, iso-C16) ⇌ cardiolipin (14-methyl-pentadecanoyl, iso-C16) + Glycerol in the cytosol. isohexadecanoyl-cardiolipin synthase (EC 2.7.8.-), encoded by ERR1022451.contigs.RAST.CDS.2413 or ERR1022451.contigs.RAST.CDS.783.
- ATP + Glycerol → ADP + Glycerol 3-phosphate + H+ in the cytosol. Glycerol Kinase (EC 2.7.1.30), encoded by ERR1022451.contigs.RAST.CDS.1648 or ERR1022451.contigs.RAST.CDS.1221.
- Dodecanoyl-ACP (n-C12:0ACP) + Glycerol 3-phosphate → 1-acyl-sn-glycerol 3-phosphate(2-) + acyl carrier protein in the cytosol. glycerol-3-phosphate acyltransferase (C12:0) (EC 2.3.1.15), encoded by ERR1022451.contigs.RAST.CDS.3140 and ERR1022451.contigs.RAST.CDS.1976.
- 1-acyl-sn-glycerol 3-phosphate(2-) + H2O → laurate + Glycerol 3-phosphate + H+ in the cytosol. Lysophospholipase L1 (2-acylglycerophosphotidate, n-C12:0) (EC 3.1.1.5), encoded by ERR1022451.contigs.RAST.CDS.3070.
- Glycerol 3-phosphate + Myristoyl-ACP (n-C14:0ACP) → 1-tetradecanoyl-sn-glycerol 3-phosphate + acyl carrier protein in the cytosol. glycerol-3-phosphate acyltransferase (C14:0) (EC 2.3.1.15), encoded by ERR1022451.contigs.RAST.CDS.1976 and ERR1022451.contigs.RAST.CDS.3140.
- 1-tetradecanoyl-sn-glycerol 3-phosphate + H2O → Glycerol 3-phosphate + H+ + tetradecanoate (n-C14:0) in the cytosol. Lysophospholipase L1 (2-acylglycerophosphotidate, n-C14:0) (EC 3.1.1.5), encoded by ERR1022451.contigs.RAST.CDS.3070.
- Glycerol 3-phosphate + cis-tetradec-7-enoyl-[acyl-carrier protein] (n-C14:1) → 1-tetradec-7-enoyl-sn-glycerol 3-phosphate + acyl carrier protein in the cytosol. glycerol-3-phosphate acyltransferase (C14:1) (EC 2.3.1.15), encoded by ERR1022451.contigs.RAST.CDS.3140 and ERR1022451.contigs.RAST.CDS.1976.
- 1-tetradec-7-enoyl-sn-glycerol 3-phosphate + H2O → Glycerol 3-phosphate + H+ + tetradecenoate (n-C14:1) in the cytosol. Lysophospholipase L1 (2-acylglycerophosphotidate, n-C14:1) (EC 3.1.1.5), encoded by ERR1022451.contigs.RAST.CDS.3070.
- Glycerol 3-phosphate + Palmitoyl-ACP (n-C16:0ACP) → 1-hexadecanoyl-sn-glycerol 3-phosphate + acyl carrier protein in the cytosol. glycerol-3-phosphate acyltransferase (C16:0) (EC 2.3.1.15), encoded by ERR1022451.contigs.RAST.CDS.3140 and ERR1022451.contigs.RAST.CDS.1976.
- 1-hexadecanoyl-sn-glycerol 3-phosphate + H2O → Glycerol 3-phosphate + H+ + Hexadecanoate (n-C16:0) in the cytosol. Lysophospholipase L1 (2-acylglycerophosphotidate, n-C16:0) (EC 3.1.1.5), encoded by ERR1022451.contigs.RAST.CDS.3070.
- Glycerol 3-phosphate + cis-hexadec-9-enoyl-[acyl-carrier protein] (n-C16:1) → 1-hexadec-9-enoyl-sn-glycerol 3-phosphate + acyl carrier protein in the cytosol. glycerol-3-phosphate acyltransferase (C16:1) (EC 2.3.1.15), encoded by ERR1022451.contigs.RAST.CDS.3140 and ERR1022451.contigs.RAST.CDS.1976.
- 1-hexadec-9-enoyl-sn-glycerol 3-phosphate + H2O → Glycerol 3-phosphate + H+ + Hexadecenoate (n-C16:1) in the cytosol. Lysophospholipase L1 (2-acylglycerophosphotidate, n-C16:1) (EC 3.1.1.5), encoded by ERR1022451.contigs.RAST.CDS.3070.
- Glycerol 3-phosphate + Octadecanoyl-ACP (n-C18:0ACP) → 1-octadecanoyl-sn-glycerol 3-phosphate + acyl carrier protein in the cytosol. glycerol-3-phosphate acyltransferase (C18:0) (EC 2.3.1.15), encoded by ERR1022451.contigs.RAST.CDS.3140 and ERR1022451.contigs.RAST.CDS.1976.
- 1-octadecanoyl-sn-glycerol 3-phosphate + Octadecanoyl-ACP (n-C18:0ACP) → acyl carrier protein + 1,2-dioctadecanoyl-sn-glycerol 3-phosphate in the cytosol. 1-octadecanoyl-sn-glycerol 3-phosphate O-acyltransferase (n-C18:0) (EC 2.3.1.51), no gene assigned.
- CTP + H+ + 1,2-dioctadecanoyl-sn-glycerol 3-phosphate → CDP-1,2-dioctadecanoylglycerol + Diphosphate in the cytosol. CDP-diacylglycerol synthetase (n-C18:0) (EC 2.7.7.41), encoded by ERR1022451.contigs.RAST.CDS.1054.
- CDP-1,2-dioctadecanoylglycerol + Glycerol 3-phosphate → CMP + H+ + Phosphatidylglycerophosphate (dioctadecanoyl, n-C18:0) in the cytosol. Phosphatidylglycerol synthase (n-C18:0) (EC 2.7.8.5), encoded by ERR1022451.contigs.RAST.CDS.2473.
- H2O + Phosphatidylglycerophosphate (dioctadecanoyl, n-C18:0) → Phosphatidylglycerol (dioctadecanoyl, n-C18:0) + phosphate in the cytosol. phosphatidylglycerol phosphate phosphatase (n-C18:0) (EC 3.1.3.27), no gene assigned.
- CDP-1,2-dioctadecanoylglycerol + L-serine → CMP + H+ + phosphatidylserine (dioctadecanoyl, n-C18:0) in the cytosol. Phosphatidylserine syntase (n-C18:0) (EC 2.7.8.8), no gene assigned.
- H+ + phosphatidylserine (dioctadecanoyl, n-C18:0) → CO2 + phosphatidylethanolamine (dioctadecanoyl, n-C18:0) in the cytosol. Phosphatidylserine decarboxylase (n-C18:0) (EC 4.1.1.65), no gene assigned.
- 1-octadecanoyl-sn-glycerol 3-phosphate + H2O → Glycerol 3-phosphate + H+ + octadecanoate (n-C18:0) in the cytosol. Lysophospholipase L1 (2-acylglycerophosphotidate, n-C18:0) (EC 3.1.1.5), encoded by ERR1022451.contigs.RAST.CDS.3070.
- Glycerol 3-phosphate + cis-octadec-11-enoyl-[acyl-carrier protein] (n-C18:1) → 1-octadec-11-enoyl-sn-glycerol 3-phosphate + acyl carrier protein in the cytosol. glycerol-3-phosphate acyltransferase (C18:1) (EC 2.3.1.15), encoded by ERR1022451.contigs.RAST.CDS.1976 and ERR1022451.contigs.RAST.CDS.3140.
- 1-octadec-11-enoyl-sn-glycerol 3-phosphate + H2O → Glycerol 3-phosphate + H+ + octadecenoate (n-C18:1) in the cytosol. Lysophospholipase L1 (2-acylglycerophosphotidate, n-C18:1) (EC 3.1.1.5), encoded by ERR1022451.contigs.RAST.CDS.3070.
- fa4coa,Anteiso-C15:0 CoA Anteisopentadecanoyl-CoA + Glycerol 3-phosphate + H+ → 1-anteisopentadecanoyl-sn-glycerol 3-phosphate (12-methyl-tetradecanoyl, anteiso-C15) + CoA in the cytosol. anteisopentadecanoyl-glycerol-3-phosphate O-acyltransferase (EC 2.3.1.15), encoded by ERR1022451.contigs.RAST.CDS.1976 and ERR1022451.contigs.RAST.CDS.3140.
- fa12coa,Anteiso-C17:0 CoA Anteisoheptadecanoyl-CoA + Glycerol 3-phosphate → 1-anteisoheptadecanoyl-sn-glycerol 3-phosphate (14-methyl-hexadecanoyl, anteiso-C17) + CoA in the cytosol. anteisoheptadecanoyl-glycerol-3-phosphate O-acyltransferase (EC 2.3.1.15), encoded by ERR1022451.contigs.RAST.CDS.3140 and ERR1022451.contigs.RAST.CDS.1976.
- 1-anteisoheptadecanoyl-sn-glycerol 3-phosphate (14-methyl-hexadecanoyl, anteiso-C17) + fa12coa,Anteiso-C17:0 CoA Anteisoheptadecanoyl-CoA → CoA + 1,2-dianteisoheptadecanoyl-sn-glycerol 3-phosphate (14-methyl-hexadecanoyl, anteiso-C17) in the cytosol. anteisoheptadecanoyl-1-acylglycerol-3-phosphate O-acyltransferase (EC 2.3.1.51), no gene assigned.
- CTP + H+ + 1,2-dianteisoheptadecanoyl-sn-glycerol 3-phosphate (14-methyl-hexadecanoyl, anteiso-C17) → CDP-1,2-dianteisoheptadecanoylglycerol (14-methyl-hexadecanoyl, anteiso-C17) + Diphosphate in the cytosol. anteisoheptadecanoyl-phosphatidate cytidylyltransferase (EC 2.7.7.41), encoded by ERR1022451.contigs.RAST.CDS.1054.
- CDP-1,2-dianteisoheptadecanoylglycerol (14-methyl-hexadecanoyl, anteiso-C17) + Glycerol 3-phosphate → CMP + H+ + Phosphatidylglycerophosphate (14-methyl-hexadecanoyl, anteiso-C17) in the cytosol. anteisoheptadecanoyl-CDPdiacylglycerolsn-glycerol-3-phosphate 3-phosphatidyltransferase (EC 2.7.8.5), encoded by ERR1022451.contigs.RAST.CDS.2473.
- H2O + Phosphatidylglycerophosphate (14-methyl-hexadecanoyl, anteiso-C17) → Phosphatidylglycerol (14-methyl-hexadecanoyl, anteiso-C17) + phosphate in the cytosol. anteisoheptadecanoyl-Phosphatidylglycerophosphate phosphohydrolase (EC 3.1.3.27), no gene assigned.
- CDP-1,2-dianteisoheptadecanoylglycerol (14-methyl-hexadecanoyl, anteiso-C17) + L-serine → CMP + H+ + Phosphatidylserine (14-methyl-hexadecanoyl, anteiso-C17) in the cytosol. anteisoheptadecanoyl-CDPdiacylglycerol-serine O-phosphatidyltransferase (EC 2.7.8.8), no gene assigned.
- H+ + Phosphatidylserine (14-methyl-hexadecanoyl, anteiso-C17) → CO2 + Phosphatidylethanolamine (14-methyl-hexadecanoyl, anteiso-C17) in the cytosol. anteisoheptadecanoyl-phosphatidylserine decarboxylase (EC 4.1.1.65), no gene assigned.
- Glycerol 3-phosphate + H+ + fa6coa,Iso-C16:0 CoA Isohexadecanoyl-CoA → 1-isohexadecanoyl-sn-glycerol 3-phosphate (14-methyl-pentadecanoyl, iso-C16) + CoA in the cytosol. isohexadecanoyl-glycerol-3-phosphate O-acyltransferase (EC 2.3.1.15), encoded by ERR1022451.contigs.RAST.CDS.3140 and ERR1022451.contigs.RAST.CDS.1976.
- Glycerol 3-phosphate + fa11coa, Iso-C17:0 CoA Isoheptadecanoyl-CoA → 1-isoheptadecanoyl-sn-glycerol 3-phosphate (15-methyl-hexadecanoyl, iso-C17) + CoA in the cytosol. isoheptadecanoyl-glycerol-3-phosphate O-acyltransferase (EC 2.3.1.15), encoded by ERR1022451.contigs.RAST.CDS.3140 and ERR1022451.contigs.RAST.CDS.1976.
- CTP + Glycerol 3-phosphate + H+ → CDPglycerol + Diphosphate in the cytosol. glycerol-3-phosphate cytidylyltransferase (EC 2.7.7.39), no gene assigned.
- Glycerol 3-phosphate + NAD+ ⇌ Dihydroxyacetone phosphate + H+ + NADH in the cytosol. Glycerol-3-Phosphate Dehydrogenase (NAD) (EC 1.1.1.94), encoded by ERR1022451.contigs.RAST.CDS.1975.
- Dihydroxyacetone phosphate + H2O → glycerone + phosphate in the cytosol. Alkaline Phosphatase (EC 3.1.3.1), encoded by ERR1022451.contigs.RAST.CDS.789.
- ATP + glycerone → ADP + Dihydroxyacetone phosphate + H+ in the cytosol. dihydroxyacetone kinase (EC 2.7.1.29), encoded by ERR1022451.contigs.RAST.CDS.81 or ERR1022451.contigs.RAST.CDS.2813.
- Glycerol 3-phosphate + NADP+ → Dihydroxyacetone phosphate + H+ + NADPH in the cytosol. glycerol-3-phosphate dehydrogenase (NADP) (EC 1.1.1.94), encoded by ERR1022451.contigs.RAST.CDS.1975.
- CDP-1,2-didodecanoylglycerol + Glycerol 3-phosphate → CMP + H+ + Phosphatidylglycerophosphate (didodecanoyl, n-C12:0) in the cytosol. Phosphatidylglycerol synthase (n-C12:0) (EC 2.7.8.5), encoded by ERR1022451.contigs.RAST.CDS.2473.
- CDP-1,2-ditetradecanoylglycerol + Glycerol 3-phosphate → CMP + H+ + Phosphatidylglycerophosphate (ditetradecanoyl, n-C14:0) in the cytosol. Phosphatidylglycerol synthase (n-C14:0) (EC 2.7.8.5), encoded by ERR1022451.contigs.RAST.CDS.2473.
- CDP-1,2-ditetradec-7-enoylglycerol + Glycerol 3-phosphate → CMP + H+ + Phosphatidylglycerophosphate (ditetradec-7-enoyl, n-C14:1) in the cytosol. Phosphatidylglycerol synthase (n-C14:1) (EC 2.7.8.5), encoded by ERR1022451.contigs.RAST.CDS.2473.
- CDP-1,2-dihexadecanoylglycerol + Glycerol 3-phosphate → CMP + H+ + Phosphatidylglycerophosphate (dihexadecanoyl, n-C16:0) in the cytosol. Phosphatidylglycerol synthase (n-C16:0) (EC 2.7.8.5), encoded by ERR1022451.contigs.RAST.CDS.2473.
- CDP-1,2-dihexadec-9-enoylglycerol + Glycerol 3-phosphate → CMP + H+ + Phosphatidylglycerophosphate (dihexadec-9-enoyl, n-C16:1) in the cytosol. Phosphatidylglycerol synthase (n-C16:1) (EC 2.7.8.5), encoded by ERR1022451.contigs.RAST.CDS.2473.
- CDP-1,2-dioctadec-11-enoylglycerol + Glycerol 3-phosphate → CMP + H+ + Phosphatidylglycerophosphate (dioctadec-11-enoyl, n-C18:1) in the cytosol. Phosphatidylglycerol synthase (n-C18:1) (EC 2.7.8.5), encoded by ERR1022451.contigs.RAST.CDS.2473.
- CDP-1,2-dianteisopentadecanoylglycerol (12-methyl-tetradecanoyl, anteiso-C15) + Glycerol 3-phosphate → CMP + H+ + Phosphatidylglycerophosphate (12-methyl-tetradecanoyl, anteiso-C15) in the cytosol. anteisopentadecanoyl-CDPdiacylglycerolsn-glycerol-3-phosphate 3-phosphatidyltransferase (EC 2.7.8.5), encoded by ERR1022451.contigs.RAST.CDS.2473.
- CDP-1,2-diisotetradecanoylglycerol (12-methyl-tridecanoyl, iso-C14) + Glycerol 3-phosphate → CMP + H+ + Phosphatidylglycerophosphate (12-methyltridecanoyl, iso-C14) in the cytosol. isotetradecanoyl-CDPdiacylglycerolsn-glycerol-3-phosphate 3-phosphatidyltransferase (EC 2.7.8.5), encoded by ERR1022451.contigs.RAST.CDS.2473.
- CDP-1,2-diisopentadecanoylglycerol (13-methyl-tetradecanoyl, iso-C15) + Glycerol 3-phosphate → CMP + H+ + Phosphatidylglycerophosphate (13-methyltetradecanoyl, iso-C15) in the cytosol. isopentadecanoyl-CDPdiacylglycerolsn-glycerol-3-phosphate 3-phosphatidyltransferase (EC 2.7.8.5), encoded by ERR1022451.contigs.RAST.CDS.2473.
- CDP-1,2-diisohexadecanoylglycerol (14-methyl-pentadecanoyl, iso-C16) + Glycerol 3-phosphate → CMP + H+ + Phosphatidylglycerophosphate (14-methylpentadecanoyl, iso-C16) in the cytosol. isohexadecanoyl-CDPdiacylglycerolsn-glycerol-3-phosphate 3-phosphatidyltransferase (EC 2.7.8.5), encoded by ERR1022451.contigs.RAST.CDS.2473.
- CDP-1,2-diisoheptadecanoylglycerol (15-methyl-hexadecanoyl, iso-C17) + L-serine → CMP + H+ + Phosphatidylserine (15-methyl-hexadecanoyl, iso-C17) in the cytosol. isoheptadecanoyl-CDPdiacylglycerol-serine O-phosphatidyltransferase (EC 2.7.8.8), no gene assigned.
- H+ + Phosphatidylserine (15-methyl-hexadecanoyl, iso-C17) → CO2 + Phosphatidylethanolamine (15-methyl-hexadecanoyl, iso-C17) in the cytosol. isoheptadecanoyl-phosphatidylserine decarboxylase (EC 4.1.1.65), no gene assigned.
- CTP + H+ + 1,2-didodecanoyl-sn-glycerol 3-phosphate → CDP-1,2-didodecanoylglycerol + Diphosphate in the cytosol. CDP-diacylglycerol synthetase (n-C12:0) (EC 2.7.7.41), encoded by ERR1022451.contigs.RAST.CDS.1054.
- CTP + H+ + 1,2-ditetradecanoyl-sn-glycerol 3-phosphate → CDP-1,2-ditetradecanoylglycerol + Diphosphate in the cytosol. CDP-diacylglycerol synthetase (n-C14:0) (EC 2.7.7.41), encoded by ERR1022451.contigs.RAST.CDS.1054.
- CTP + H+ + 1,2-ditetradec-7-enoyl-sn-glycerol 3-phosphate → CDP-1,2-ditetradec-7-enoylglycerol + Diphosphate in the cytosol. CDP-diacylglycerol synthetase (n-C14:1) (EC 2.7.7.41), encoded by ERR1022451.contigs.RAST.CDS.1054.
- CTP + H+ + 1,2-dihexadecanoyl-sn-glycerol 3-phosphate → CDP-1,2-dihexadecanoylglycerol + Diphosphate in the cytosol. CDP-diacylglycerol synthetase (n-C16:0) (EC 2.7.7.41), encoded by ERR1022451.contigs.RAST.CDS.1054.
- CTP + H+ + 1,2-dihexadec-9-enoyl-sn-glycerol 3-phosphate → CDP-1,2-dihexadec-9-enoylglycerol + Diphosphate in the cytosol. CDP-diacylglycerol synthetase (n-C16:1) (EC 2.7.7.41), encoded by ERR1022451.contigs.RAST.CDS.1054.
- CTP + H+ + 1,2-dioctadec-11-enoyl-sn-glycerol 3-phosphate → CDP-1,2-dioctadec-11-enoylglycerol + Diphosphate in the cytosol. CDP-diacylglycerol synthetase (n-C18:1) (EC 2.7.7.41), encoded by ERR1022451.contigs.RAST.CDS.1054.
- CTP + H+ + 1,2-dianteisopentadecanoyl-sn-glycerol 3-phosphate (12-methyl-tetradecanoyl, anteiso-C15) → CDP-1,2-dianteisopentadecanoylglycerol (12-methyl-tetradecanoyl, anteiso-C15) + Diphosphate in the cytosol. anteisopentadecanoyl-phosphatidate cytidylyltransferase (EC 2.7.7.41), encoded by ERR1022451.contigs.RAST.CDS.1054.
- CTP + H+ + 1,2-diisotetradecanoyl-sn-glycerol 3-phosphate (12-methyl-tridecanoyl, iso-C14) → CDP-1,2-diisotetradecanoylglycerol (12-methyl-tridecanoyl, iso-C14) + Diphosphate in the cytosol. isotetradecanoyl-phosphatidate cytidylyltransferase (EC 2.7.7.41), encoded by ERR1022451.contigs.RAST.CDS.1054.
- CTP + H+ + 1,2-diisopentadecanoyl-sn-glycerol 3-phosphate (13-methyl-tetradecanoyl, iso-C15) → CDP-1,2-diisopentadecanoylglycerol (13-methyl-tetradecanoyl, iso-C15) + Diphosphate in the cytosol. isopentadecanoyl-phosphatidate cytidylyltransferase (EC 2.7.7.41), encoded by ERR1022451.contigs.RAST.CDS.1054.
- CTP + H+ + 1,2-diisohexadecanoyl-sn-glycerol 3-phosphate (14-methyl-pentadecanoyl, iso-C16) → CDP-1,2-diisohexadecanoylglycerol (14-methyl-pentadecanoyl, iso-C16) + Diphosphate in the cytosol. isohexadecanoyl-phosphatidate cytidylyltransferase (EC 2.7.7.41), encoded by ERR1022451.contigs.RAST.CDS.1054.
- 1-Acyl-sn-glycero-3-phosphoethanolamine (n-C12:0) + H2O → laurate + sn-Glycero-3-phosphoethanolamine + H+ in the cytosol. Lysophospholipase L1 (2-acylglycerophosphoethanolamine, n-C12:0) (EC 3.1.1.5), encoded by ERR1022451.contigs.RAST.CDS.3070.
- 1-Acyl-sn-glycero-3-phosphoethanolamine (n-C14:0) + H2O → sn-Glycero-3-phosphoethanolamine + H+ + tetradecanoate (n-C14:0) in the cytosol. Lysophospholipase L1 (2-acylglycerophosphoethanolamine, n-C14:0) (EC 3.1.1.5), encoded by ERR1022451.contigs.RAST.CDS.3070.
- 1-Acyl-sn-glycero-3-phosphoethanolamine (n-C14:1) + H2O → sn-Glycero-3-phosphoethanolamine + H+ + tetradecenoate (n-C14:1) in the cytosol. Lysophospholipase L1 (2-acylglycerophosphoethanolamine, n-C14:1) (EC 3.1.1.5), encoded by ERR1022451.contigs.RAST.CDS.3070.
- 1-Acyl-sn-glycero-3-phosphoethanolamine (n-C16:0) + H2O → sn-Glycero-3-phosphoethanolamine + H+ + Hexadecanoate (n-C16:0) in the cytosol. Lysophospholipase L1 (2-acylglycerophosphoethanolamine, n-C16:0) (EC 3.1.1.5), encoded by ERR1022451.contigs.RAST.CDS.3070.
- 1-Acyl-sn-glycero-3-phosphoethanolamine (n-C16:1) + H2O → sn-Glycero-3-phosphoethanolamine + H+ + Hexadecenoate (n-C16:1) in the cytosol. Lysophospholipase L1 (2-acylglycerophosphoethanolamine, n-C16:1) (EC 3.1.1.5), encoded by ERR1022451.contigs.RAST.CDS.3070.
- 1-Acyl-sn-glycero-3-phosphoethanolamine (n-C18:0) + H2O → sn-Glycero-3-phosphoethanolamine + H+ + octadecanoate (n-C18:0) in the cytosol. Lysophospholipase L1 (2-acylglycerophosphoethanolamine, n-C18:0) (EC 3.1.1.5), encoded by ERR1022451.contigs.RAST.CDS.3070.
- 1-Acyl-sn-glycero-3-phosphoethanolamine (n-C18:1) + H2O → sn-Glycero-3-phosphoethanolamine + H+ + octadecenoate (n-C18:1) in the cytosol. Lysophospholipase L1 (2-acylglycerophosphoethanolamine, n-C18:1) (EC 3.1.1.5), encoded by ERR1022451.contigs.RAST.CDS.3070.
- 1-Acyl-sn-glycero-3-phosphoglycerol (n-C12:0) + H2O → laurate + Glycerophosphoglycerol + H+ in the cytosol. Lysophospholipase L1 (2-acylglycerophosphoglycerol, n-C12:0) (EC 3.1.1.5), encoded by ERR1022451.contigs.RAST.CDS.3070.
- 1-Acyl-sn-glycero-3-phosphoglycerol (n-C14:0) + H2O → Glycerophosphoglycerol + H+ + tetradecanoate (n-C14:0) in the cytosol. Lysophospholipase L1 (2-acylglycerophosphoglycerol, n-C14:0) (EC 3.1.1.5), encoded by ERR1022451.contigs.RAST.CDS.3070.
- 1-Acyl-sn-glycero-3-phosphoglycerol (n-C14:1) + H2O → Glycerophosphoglycerol + H+ + tetradecenoate (n-C14:1) in the cytosol. Lysophospholipase L1 (2-acylglycerophosphoglycerol, n-C14:1) (EC 3.1.1.5), encoded by ERR1022451.contigs.RAST.CDS.3070.
- 1-Acyl-sn-glycero-3-phosphoglycerol (n-C16:0) + H2O → Glycerophosphoglycerol + H+ + Hexadecanoate (n-C16:0) in the cytosol. Lysophospholipase L1 (2-acylglycerophosphoglycerol, n-C16:0) (EC 3.1.1.5), encoded by ERR1022451.contigs.RAST.CDS.3070.
- 1-Acyl-sn-glycero-3-phosphoglycerol (n-C16:1) + H2O → Glycerophosphoglycerol + H+ + Hexadecenoate (n-C16:1) in the cytosol. Lysophospholipase L1 (2-acylglycerophosphoglycerol, n-C16:1) (EC 3.1.1.5), encoded by ERR1022451.contigs.RAST.CDS.3070.
- 1-Acyl-sn-glycero-3-phosphoglycerol (n-C18:0) + H2O → Glycerophosphoglycerol + H+ + octadecanoate (n-C18:0) in the cytosol. Lysophospholipase L1 (2-acylglycerophosphoglycerol, n-C18:0) (EC 3.1.1.5), encoded by ERR1022451.contigs.RAST.CDS.3070.
- 1-Acyl-sn-glycero-3-phosphoglycerol (n-C18:1) + H2O → Glycerophosphoglycerol + H+ + octadecenoate (n-C18:1) in the cytosol. Lysophospholipase L1 (2-acylglycerophosphoglycerol, n-C18:1) (EC 3.1.1.5), encoded by ERR1022451.contigs.RAST.CDS.3070.
- 2-dodecanoyl-sn-glycerol 3-phosphate + H2O → laurate + Glycerol 3-phosphate + 2 H+ in the cytosol. Lysophospholipase L2 (2-acylglycerophosphotidate, n-C12:0) (EC 3.1.1.5), encoded by ERR1022451.contigs.RAST.CDS.3070.
- 2-tetradecanoyl-sn-glycerol 3-phosphate + H2O → Glycerol 3-phosphate + 2 H+ + tetradecanoate (n-C14:0) in the cytosol. Lysophospholipase L2 (2-acylglycerophosphotidate, n-C14:0) (EC 3.1.1.5), encoded by ERR1022451.contigs.RAST.CDS.3070.
- 2-tetradec-7-enoyl-sn-glycerol 3-phosphate + H2O → Glycerol 3-phosphate + 2 H+ + tetradecenoate (n-C14:1) in the cytosol. Lysophospholipase L2 (2-acylglycerophosphotidate, n-C14:1) (EC 3.1.1.5), encoded by ERR1022451.contigs.RAST.CDS.3070.
- 2-hexadecanoyl-sn-glycerol 3-phosphate + H2O → Glycerol 3-phosphate + 2 H+ + Hexadecanoate (n-C16:0) in the cytosol. Lysophospholipase L2 (2-acylglycerophosphotidate, n-C16:0) (EC 3.1.1.5), encoded by ERR1022451.contigs.RAST.CDS.3070.
- 2-hexadec-9-enoyl-sn-glycerol 3-phosphate + H2O → Glycerol 3-phosphate + 2 H+ + Hexadecenoate (n-C16:1) in the cytosol. Lysophospholipase L2 (2-acylglycerophosphotidate, n-C16:1) (EC 3.1.1.5), encoded by ERR1022451.contigs.RAST.CDS.3070.
- 2-octadecanoyl-sn-glycerol 3-phosphate + H2O → Glycerol 3-phosphate + 2 H+ + octadecanoate (n-C18:0) in the cytosol. Lysophospholipase L2 (2-acylglycerophosphotidate, n-C18:0) (EC 3.1.1.5), encoded by ERR1022451.contigs.RAST.CDS.3070.
- 2-octadec-11-enoyl-sn-glycerol 3-phosphate + H2O → Glycerol 3-phosphate + 2 H+ + octadecenoate (n-C18:1) in the cytosol. Lysophospholipase L2 (2-acylglycerophosphotidate, n-C18:1) (EC 3.1.1.5), encoded by ERR1022451.contigs.RAST.CDS.3070.
- 2-Acyl-sn-glycero-3-phosphoethanolamine (n-C12:0) + H2O → laurate + sn-Glycero-3-phosphoethanolamine + H+ in the cytosol. Lysophospholipase L2 (2-acylglycerophosphoethanolamine, n-C12:0) (EC 3.1.1.5), encoded by ERR1022451.contigs.RAST.CDS.3070.
- 2-Acyl-sn-glycero-3-phosphoethanolamine (n-C14:0) + H2O → sn-Glycero-3-phosphoethanolamine + H+ + tetradecanoate (n-C14:0) in the cytosol. Lysophospholipase L2 (2-acylglycerophosphoethanolamine, n-C14:0) (EC 3.1.1.5), encoded by ERR1022451.contigs.RAST.CDS.3070.
- 2-Acyl-sn-glycero-3-phosphoethanolamine (n-C14:1) + H2O → sn-Glycero-3-phosphoethanolamine + H+ + tetradecenoate (n-C14:1) in the cytosol. Lysophospholipase L2 (2-acylglycerophosphoethanolamine, n-C14:1) (EC 3.1.1.5), encoded by ERR1022451.contigs.RAST.CDS.3070.
- 2-Acyl-sn-glycero-3-phosphoethanolamine (n-C16:0) + H2O → sn-Glycero-3-phosphoethanolamine + H+ + Hexadecanoate (n-C16:0) in the cytosol. Lysophospholipase L2 (2-acylglycerophosphoethanolamine, n-C16:0) (EC 3.1.1.5), encoded by ERR1022451.contigs.RAST.CDS.3070.
- 2-Acyl-sn-glycero-3-phosphoethanolamine (n-C16:1) + H2O → sn-Glycero-3-phosphoethanolamine + H+ + Hexadecenoate (n-C16:1) in the cytosol. Lysophospholipase L2 (2-acylglycerophosphoethanolamine, n-C16:1) (EC 3.1.1.5), encoded by ERR1022451.contigs.RAST.CDS.3070.
- 2-Acyl-sn-glycero-3-phosphoethanolamine (n-C18:0) + H2O → sn-Glycero-3-phosphoethanolamine + H+ + octadecanoate (n-C18:0) in the cytosol. Lysophospholipase L2 (2-acylglycerophosphoethanolamine, n-C18:0) (EC 3.1.1.5), encoded by ERR1022451.contigs.RAST.CDS.3070.
- 2-Acyl-sn-glycero-3-phosphoethanolamine (n-C18:1) + H2O → sn-Glycero-3-phosphoethanolamine + H+ + octadecenoate (n-C18:1) in the cytosol. Lysophospholipase L2 (2-acylglycerophosphoethanolamine, n-C18:1) (EC 3.1.1.5), encoded by ERR1022451.contigs.RAST.CDS.3070.
- 2-Acyl-sn-glycero-3-phosphoglycerol (n-C12:0) + H2O → laurate + Glycerophosphoglycerol + H+ in the cytosol. Lysophospholipase L2 (2-acylglycerophosphoglycerol, n-C12:0) (EC 3.1.1.5), encoded by ERR1022451.contigs.RAST.CDS.3070.
- 2-Acyl-sn-glycero-3-phosphoglycerol (n-C14:0) + H2O → Glycerophosphoglycerol + H+ + tetradecanoate (n-C14:0) in the cytosol. Lysophospholipase L2 (2-acylglycerophosphoglycerol, n-C14:0) (EC 3.1.1.5), encoded by ERR1022451.contigs.RAST.CDS.3070.
- 2-Acyl-sn-glycero-3-phosphoglycerol (n-C14:1) + H2O → Glycerophosphoglycerol + H+ + tetradecenoate (n-C14:1) in the cytosol. Lysophospholipase L2 (2-acylglycerophosphoglycerol, n-C14:1) (EC 3.1.1.5), encoded by ERR1022451.contigs.RAST.CDS.3070.
- 2-Acyl-sn-glycero-3-phosphoglycerol (n-C16:0) + H2O → Glycerophosphoglycerol + H+ + Hexadecanoate (n-C16:0) in the cytosol. Lysophospholipase L2 (2-acylglycerophosphoglycerol, n-C16:0) (EC 3.1.1.5), encoded by ERR1022451.contigs.RAST.CDS.3070.
- 2-Acyl-sn-glycero-3-phosphoglycerol (n-C16:1) + H2O → Glycerophosphoglycerol + H+ + Hexadecenoate (n-C16:1) in the cytosol. Lysophospholipase L2 (2-acylglycerophosphoglycerol, n-C16:1) (EC 3.1.1.5), encoded by ERR1022451.contigs.RAST.CDS.3070.
- 2-Acyl-sn-glycero-3-phosphoglycerol (n-C18:0) + H2O → Glycerophosphoglycerol + H+ + octadecanoate (n-C18:0) in the cytosol. Lysophospholipase L2 (2-acylglycerophosphoglycerol, n-C18:0) (EC 3.1.1.5), encoded by ERR1022451.contigs.RAST.CDS.3070.
- 2-Acyl-sn-glycero-3-phosphoglycerol (n-C18:1) + H2O → Glycerophosphoglycerol + H+ + octadecenoate (n-C18:1) in the cytosol. Lysophospholipase L2 (2-acylglycerophosphoglycerol, n-C18:1) (EC 3.1.1.5), encoded by ERR1022451.contigs.RAST.CDS.3070.

Subsystem: Glycerophospholipid metabolism